1078087.0 (lanl/friendlyNets), a genome-scale metabolic model of Parabacteroides sp. HGS0025: subsystems with one or two reactions
The model file names no subsystems; reactions are grouped by the subsystem or pathway that their identifiers have in BiGG, VMH, KEGG or MetaCyc, so a group may be only a fragment of its pathway.

- H2O + Isochorismate => Pyruvate + 2,3-Dihydroxy-2,3-dihydrobenzoate in the cytosol. Isochorismate pyruvate-hydrolase (EC 3.3.2.1), encoded by KKB45892.1.
Subsystem: Biosynthesis of siderophore group nonribosomal peptides

- D-Arabinose5-phosphate <=> D-Ribulose5-phosphate in the cytosol. D-arabinose-5-phosphate aldose-ketose-isomerase (EC 5.3.1.13), encoded by KKB46709.1.
Subsystem: superpathway of (Kdo)2-lipid A biosynthesis

- D-Arabinose <=> D-Ribulose in the cytosol. D-arabinose aldose-ketose-isomerase (EC 5.3.1.3), encoded by KKB49965.1.
Subsystem: D-arabinose degradation II

- ATP + Acetate <=> Acetylphosphate + ADP in the cytosol. ATP:acetate phosphotransferase (EC 2.7.2.1, 2.7.2.15), encoded by KKB46450.1.
- Phosphate + Acetyl-CoA <=> CoA + Acetylphosphate in the cytosol. acetyl-CoA:phosphate acetyltransferase (EC 2.3.1.8), encoded by KKB46451.1.
Subsystem: Taurine and hypotaurine metabolism

- 2-Deoxy-D-gluconate + NAD <=> 3-Dehydro-2-deoxy-D-gluconate + NADH + H+ in the cytosol. 2-deoxy-D-gluconate 3-dehydrogenase (EC 1.1.1.125), encoded by KKB48102.1.
Subsystem: 2-deoxy-D-glucose 6-phosphate degradation

- Spermidine + Acetyl-CoA => N1-Acetylspermidine + CoA + H+ in the cytosol. Spermidine acetyltransferase (EC 2.3.1.57), encoded by KKB51852.1.
Subsystem: spermine and spermidine degradation I

- Acetaldehyde + NAD + CoA <=> NADH + Acetyl-CoA + H+ in the cytosol. acetaldehyde:NAD+ oxidoreductase (CoA-acetylating) (EC 1.2.1.10), encoded by KKB46546.1.
- 2-Oxoglutarate + L-Phenylalanine <=> L-Glutamate + Phenylpyruvate in the cytosol. L-Phenylalanine:2-oxoglutarate aminotransferase (EC 2.6.1.1, 2.6.1.5, 2.6.1.57), encoded by KKB49901.1 or KKB52121.1 or KKB49086.1 or KKB51850.1 or KKB49901.1 or KKB50674.1 or KKB51709.1.
Subsystem: Phenylalanine metabolism

- UDP-N-acetyl-D-mannosamine + Undecaprenyl diphospho N-acetyl-glucosamine <=> N-Acetyl-beta-D-mannosaminyl-1,4-N-acetyl-D- glucosaminyldiphosphoundecaprenol + UDP in the cytosol. UDP-N-acetyl-D-mannosamine:N-acetyl-beta-D-glucosaminyldiphosphoundecaprenol beta-1,4-N-acetylmannosaminyltransferase (EC 2.4.1.187), encoded by KKB50670.1.
Subsystem: poly(ribitol phosphate) wall teichoic acid biosynthesis I (B. subtilis)

- Ciliatine + Pyruvate <=> L-Alanine + Phosphonoacetaldehyde in the cytosol. (2-Aminoethyl)phosphonate:pyruvate aminotransferase (EC 2.6.1.37), encoded by KKB46687.1.
- Phosphonoacetaldehyde + H2O => Phosphate + H+ + Acetaldehyde in the cytosol. 2-Phosphonoacetaldehyde phosphonohydrolase (EC 3.11.1.1), encoded by KKB46688.1.
Subsystem: Phosphonate and phosphinate metabolism

- L-Aspartate4-semialdehyde + Pyruvate => Dihydrodipicolinate + 2 H2O + H+ in the cytosol. L-Aspartate-4-semialdehyde hydro-lyase (adding pyruvate and cyclizing) (EC 4.2.1.52), encoded by KKB51743.1.
Subsystem: L-lysine biosynthesis I

- Glycerol [cytosol] <=> Glycerol [extracellular space]. glycerol transport in/out via diffusion reversible, encoded by KKB50807.1.
Subsystem: glycerol degradation I

- Lipoate + ATP => Lipoyl-AMP + PPi in the cytosol. ATP:lipoate adenylyltransferase (EC 2.7.7.63), encoded by KKB51315.1.
- (R)-Lipoic acid + ATP => PPi + Lipoyl-AMP in the cytosol. ATP:lipoate adenylyltransferase (EC 2.7.7.63), encoded by KKB51315.1.
Subsystem: Lipoic acid metabolism

- O2 + H2O2 => 2 O2- + 2 H+ in the cytosol. Superoxide:superoxide oxidoreductase (EC 1.15.1.1), encoded by KKB50969.1.
Subsystem: superoxide radicals degradation

- L-Lysine <=> L-beta-Lysine in the cytosol. L-Lysine 2,3-aminomutase (EC 5.4.3.2), encoded by KKB51284.1.
- 2-Oxo-6-aminocaproate => delta1-Piperideine-2-carboxylate + H2O + H+ in the cytosol. 6-Amino-2-oxohexanoate cyclation, no gene assigned.
Subsystem: Lysine degradation

- Isopentenyldiphosphate + Farnesyldiphosphate => trans,trans,cis-Geranylgeranyl diphosphate + PPi + H+ in the cytosol. Farnesyl diphosphate:Isopentenyl diphosphate farnesyl cistransferase (EC 2.5.1.-), encoded by KKB52314.1.
Subsystem: rubber biosynthesis

- H2O + Cys-Gly <=> Glycine + L-Cysteine in the cytosol. L-cysteinylglycine dipeptidase (EC 3.4.11.1, 3.4.11.2, 3.4.11.23), encoded by KKB51713.1 or KKB45836.1 or KKB52942.1 or KKB50033.1 or KKB50033.1.
Subsystem: Glutathione metabolism

- 6-Phospho-D-gluconate + NAD => NADH + CO2 + D-Ribulose5-phosphate in the cytosol. rxn11040 (EC 1.1.1.343, 1.1.1.44), encoded by KKB51273.1.
Subsystem: heterolactic fermentation

- ADP [cytosol] + Phosphate [cytosol] + 4 H+ [extracellular space] <=> H2O [cytosol] + ATP [cytosol] + 3 H+ [cytosol]. F(1)-ATPase (EC 3.6.3.14, 7.1.2.2), encoded by KKB54416.1 or (KKB54413.1 and KKB54419.1 and KKB54411.1 and KKB54418.1 and KKB54412.1).
- ADP [cytosol] + Phosphate [cytosol] + 4 H+ [extracellular space] => H2O [cytosol] + ATP [cytosol] + 3 H+ [cytosol]. coupling factors (F0, F1 and CF1) (EC 3.6.3.14, 7.1.2.2), no gene assigned.
Subsystem: ATP biosynthesis

- Acetoacetate + H+ + Fumarate <=> Fumarylacetoacetate + H2O in the cytosol. 4-fumarylacetoacetate fumarylhydrolase (EC 3.7.1.2), encoded by KKB46428.1.
Subsystem: Tyrosine metabolism

- L-Alanine <=> D-Alanine in the cytosol. alanine racemase (EC 5.1.1.1), encoded by KKB46390.1.
- ATP + 2 D-Alanine => ADP + Phosphate + H+ + Ala-Ala in the cytosol. D-AlanineD-Alanine ligase (ADP-forming) (EC 6.3.2.4), encoded by KKB54385.1.
Subsystem: D-Alanine metabolism

- ATP + CoA + Acetoacetate => Acetoacetyl-CoA + PPi + AMP + H+ in the cytosol. Acetoacetate:CoA ligase (AMP-forming) (EC 6.2.1.16), encoded by KKB46591.1 or KKB51054.1 or KKB51983.1 or KKB51742.1 or KKB46167.1 or KKB46565.1.
Subsystem: Butanoate metabolism

- D-Lactate + Ubiquinone-8 => Pyruvate + Ubiquinol-8 in the cytosol. D-lactate dehydrogenase (EC 1.1.-.-, 1.1.2.4, 1.1.5.-), encoded by KKB51570.1.
Subsystem: superpathway of methylglyoxal degradation

- NADH + H+ + Ubiquinone-8 => NAD + Ubiquinol-8 in the cytosol. dihydronicotinamide adenine dinucleotide-coenzyme Q reductase (EC 1.6.5.2, 1.6.5.3, 1.6.5.9), encoded by KKB45239.1 or KKB45146.1 or KKB46153.1 or KKB53034.1.
- Succinate + Ubiquinone-8 <=> Fumarate + Ubiquinol-8 in the cytosol. fumarate reductase complex (i.e. FRD, involved in anaerobic respiration, repressed in aerobic respiration) (EC 1.3.5.1, 1.3.99.1), encoded by KKB47037.1 or KKB47039.1 or KKB47038.1.
Subsystem: aerobic respiration I (cytochrome c)

- ACTN + NAD + CoA <=> NADH + Acetyl-CoA + H+ + Acetaldehyde in the cytosol. acetyl-CoA:acetoin O-acetyltransferase (EC 2.3.1.190), encoded by KKB51313.1 or KKB51313.1.
Subsystem: acetoin degradation

- 3-phosphoadenylylsulfate + trdrd => Adenosine 3-5-bisphosphate + H+ + Sulfite + trdox in the cytosol. adenosine 3',5'-bisphosphate,sulfite:oxidized-thioredoxin oxidoreductase (3'-phosphoadenosine-5'-phosphosulfate -forming) (EC 1.8.4.8), encoded by KKB52615.1 or KKB53059.1 or KKB52111.1 or KKB53078.1 or KKB45236.1 or KKB50968.1 or KKB51855.1 or KKB50731.1 or KKB45149.1 or KKB49074.1.
Subsystem: Sulfur metabolism

- UDP-N-acetylglucosamine + Undecaprenylphosphate <=> UMP + Undecaprenyl diphospho N-acetyl-glucosamine in the cytosol. UDP-N-acetyl-D-glucosamine:undecaprenyl-phosphate N-acetyl-D-glucosamine phosphotransferase (EC 2.7.8.33), encoded by KKB50977.1 or KKB49885.1 or KKB51433.1 or KKB52892.1.
Subsystem: enterobacterial common antigen biosynthesis

- Hg + NADP <=> NADPH + H+ + Hg2+ in the cytosol. Hg:NADP+ oxidoreductase (EC 1.16.1.1), encoded by KKB51272.1.
Subsystem: phenylmercury acetate degradation

- 7,9,7',9'-Tetra-cis-lycopene <=> Lycopene in the cytosol. 7,9,7',9'-tetracis-lycopene cis-trans-isomerase (EC 5.2.1.-, 5.2.1.13), encoded by KKB47021.1.
Subsystem: Carotenoid biosynthesis

- 4-Carboxymuconolactone + H+ => 3-oxoadipate-enol-lactone + CO2 in the cytosol. 4-Carboxymuconolactone carboxy-lyase (EC 4.1.1.44), encoded by KKB51808.1.
Subsystem: Benzoate degradation

- L-Aspartate + H+ => beta-Alanine + CO2 in the cytosol. L-aspartate 1-carboxy-lyase (beta-alanine-forming) (EC 4.1.1.11, 4.1.1.15), encoded by KKB46120.1.
- ATP + beta-Alanine + Pantoate => PPi + AMP + 2 H+ + PAN in the cytosol. (R)-Pantoate:beta-alanine ligase (AMP-forming) (EC 6.3.2.1), encoded by KKB46121.1.
Subsystem: beta-Alanine metabolism

- H2O + Pyruvate + Ubiquinone-8 => CO2 + Acetate + Ubiquinol-8 in the cytosol. pyruvic (cytochrome b1) dehydrogenase (EC 1.2.2.2, 1.2.5.1), encoded by KKB51210.1.
Subsystem: pyruvate to cytochrome bo oxidase electron transfer

- ATP + CoA + ocdca => PPi + AMP + H+ + strcoa in the cytosol. acyl-coenzyme A ligase (EC 6.2.1.3), encoded by KKB46591.1 or KKB51054.1 or KKB51983.1 or KKB51742.1 or KKB46167.1 or KKB46565.1.
- ATP + CoA + Myristic acid => PPi + AMP + H+ + Myristoyl-CoA in the cytosol. acyl-coenzyme A ligase (EC 6.2.1.3), encoded by KKB46591.1 or KKB51054.1 or KKB51983.1 or KKB51742.1 or KKB46167.1 or KKB46565.1.
Subsystem: long-chain fatty acid activation

- 2-Oxepanone + H2O <=> 6-Hydroxyhexanoate + H+ in the cytosol. epsilon-Caprolactone lactonohydrolase (EC 3.1.1.-, 3.1.1.17), encoded by KKB47080.1.
Subsystem: Caprolactam degradation

- UDP-glucose + D-glucose-6-phosphate <=> UDP + Trehalose 6-phosphate in the cytosol. UDPglucose:D-glucose-6-phosphate 1-alpha-D-glucosyltransferase (EC 2.4.1.15), encoded by KKB49789.1.
Subsystem: trehalose biosynthesis I

- 4-Nitrophenyl phosphate + H2O => PNP + Phosphate in the cytosol. 4-Nitrophenyl phosphate phosphohydrolase (EC 3.1.3.1, 3.1.3.2, 3.1.3.41), encoded by KKB50127.1 or KKB51919.1.
Subsystem: Aminobenzoate degradation

- ATP + Decanoate + ACP => PPi + AMP + H+ + Decanoyl-ACP in the cytosol. acyl-[acyl-carrier-protein] synthetase  (n-C10:0) (EC 6.2.1.20), encoded by KKB46655.1 or KKB47007.1 or KKB47013.1.
Subsystem: 9-decynoate biosynthesis

- ATP + Sedoheptulose7-phosphate => ADP + H+ + Sedoheptulose 1,7-bisphosphate in the cytosol. ATP:Sedoheptulose 7-phosphate 1-phosphotransferase (EC 2.7.1.11), encoded by KKB52347.1 or KKB46658.1.
Subsystem: sedoheptulose bisphosphate bypass

- NADP + D-glucose-6-phosphate <=> NADPH + H+ + 6-phospho-D-glucono-1-5-lactone in the cytosol. D-glucose-6-phosphate:NADP+ 1-oxidoreductase (EC 1.1.1.363, 1.1.1.49), encoded by KKB51274.1.
Subsystem: pentose phosphate pathway (oxidative branch) I

- L-Serine + H+ + Palmitoyl-CoA => 3-Dehydrosphinganine + CoA + CO2 in the cytosol. Palmitoyl-CoA:L-serine C-palmitoyltransferase (decarboxylating) (EC 2.3.1.50), encoded by KKB52763.1.
Subsystem: Sphingolipid metabolism

- (2R,5Z)-4-methyl-5-[2-(phosphonatooxy)ethylidene]-2,5-dihydro-1,3-thiazole-2-carboxylate + 2 H+ + 4-Amino-2-methyl-5-diphosphomethylpyrimidine => CO2 + PPi + Thiamine phosphate in the cytosol. thiamin phosphate synthase (EC 2.5.1.3), encoded by KKB51567.1 or KKB51566.1.
Subsystem: thiamine diphosphate biosynthesis I (E. coli)

- Molybdopterin + H+ + Mo-molybdopterin <=> H2O + bis(molybdenum cofactor) in the cytosol. rxn41683_c0, encoded by KKB53050.1.
- bis(molybdenum cofactor) + 2 GTP <=> bis(guanylyl molybdopterin) cofactor + 2 PPi in the cytosol. rxn44539_c0 (EC 2.7.7.77), encoded by KKB53050.1.
Subsystem: bis(guanylyl molybdenum cofactor) biosynthesis

- L-Lysine + 8-Amino-7-oxononanoate <=> Allysine + 7-8-Diaminononanoate in the cytosol. L-lysine:8-amino-7-oxononanoate aminotransferase (EC 2.6.1.105), encoded by KKB52729.1.
Subsystem: biotin biosynthesis II

- Mo-molybdopterin + GTP <=> MGD + PPi in the cytosol. MobA (EC 2.7.7.77), encoded by KKB53050.1.
Subsystem: guanylyl molybdenum cofactor biosynthesis

- NAD + CoA + Pyruvate => NADH + CO2 + Acetyl-CoA in the cytosol. pyruvate:NAD+ 2-oxidoreductase (CoA-acetylating) (EC 1.2.1.-, 1.2.1.M10, 1.2.4.1), encoded by KKB46900.1.
Subsystem: pyruvate fermentation to acetate and lactate I

- 5-Methylthioadenosine + H2O + H+ => 5'-Deoxy-5'-methylthioinosine + NH3 in the cytosol. S-methyl-5'-thioadenosine amidohydrolase (EC 3.5.4.31), encoded by KKB51805.1 or KKB51805.1.
Subsystem: S-methyl-5'-thioadenosine degradation III

- Oxidized-flavodoxins + H2O + 1-Hydroxy-2-methyl-2-butenyl 4-diphosphate <=> Reduced-flavodoxins + 2 H+ + 2-C-methyl-D-erythritol2-4-cyclodiphosphate in the cytosol. rxn43581_c0 (EC 1.17.7.3), encoded by KKB47143.1.
Subsystem: methylerythritol phosphate pathway I

- UDP-2-acetamido-2,6-dideoxy-beta-L-talose <=> UDP-2-acetamido-2,6-dideoxy-L-galactose(2-) in the cytosol. UDP-2-acetamido-2,6-dideoxy-beta-L-talose 2-epimerase (EC 5.1.3.28), encoded by KKB51066.1.
Subsystem: UDP-N-acetyl-beta-L-fucosamine biosynthesis

- 6-deoxy-alpha-L-galactopyranose <=> 6-deoxy-beta-L-galactopyranose in the cytosol. RXN0-5298 (EC 5.1.3.-, 5.1.3.29), encoded by KKB47173.1 or KKB49015.1.
Subsystem: superpathway of fucose and rhamnose degradation

- Gcv-H + Octanoyl-ACP <=> N(6)-octanoyl-L-lysine residue + H+ + ACP in the cytosol. octanoyl:GcvH transferase (EC 2.3.1.181), encoded by KKB50782.1.
Subsystem: lipoate biosynthesis and incorporation III (Bacillus)

- Phosphate + Maltotetraose => Glucose-1-phosphate + Amylotriose in the cytosol. maltodextrin phosphorylase (EC 2.4.1.1), encoded by KKB48222.1.
Subsystem: glycogen degradation I

- 2-Amino-3-carboxymuconate semialdehyde => H2O + Quinolinate in the cytosol. rxn02989, no gene assigned.
Subsystem: Tryptophan metabolism

- H2O2 + 2-Oxo-6-aminocaproate => 5-Aminopentanoate + H2O + CO2 in the cytosol. RXN-8243, no gene assigned.
Subsystem: L-lysine degradation VII

- kdo2-lipid a + ADP-L-glycero-D-manno-heptose + 3 H+ => heptosyl-kdo2-lipidA + ADP in the cytosol. heptosyltransferase I (LPS core synthesis) (EC 2.4.-.-), no gene assigned.
- ADP-L-glycero-D-manno-heptose + heptosyl-kdo2-lipidA => ADP + heptosyl-heptosyl-kdo2-lipidA in the cytosol. heptosyltransferase II (LPS core synthesis) (EC 2.-.-.-), no gene assigned.
Subsystem: Lipid A-core biosynthesis (E. coli K-12)

- L-Glutamine + ribose-5-phosphate + Glyceraldehyde3-phosphate => 3 H2O + Phosphate + Pyridoxal phosphate + L-Glutamate + H+ in the cytosol. pyridoxal 5'-phosphate synthase (glutamine hydrolyzing) (EC 4.3.3.6), no gene assigned.
Subsystem: pyridoxal 5'-phosphate biosynthesis II

- Pyruvate + L-Histidine => L-Alanine in the cytosol. rxn45106_c0 (EC 2.6.1.58), no gene assigned.
Subsystem: L-histidine degradation V